ecModel_batch (SysBioChalmers/EnzymeConstrained_humanModels): Beta oxidation of odd-chain fatty acids (mitochondrial)
Organism: Homo sapiens
59 reactions and 11 genes.

1. HMR 3396
   (10Z)-heptadecenoyl-CoA + 7 CoA + 6 FAD + 7 H2O + 7 NAD+ => 7 acetyl-CoA + 6 FADH2 + 7 H+ + 7 NADH + propanoyl-CoA  (mitochondria)

2. HMR 3397
   9-heptadecenoyl-CoA + 7 CoA + 6 FAD + 7 H2O + 7 NAD+ => 7 acetyl-CoA + 6 FADH2 + 7 H+ + 7 NADH + propanoyl-CoA  (mitochondria)

3. (arm)
   FAD + heneicosanoyl-CoA => pmet_HMR_3170  (mitochondria)
   Genes: ACADVL or ACADM or ACAD9

4. (No1)
   6.825e-06 prot_P49748 [extracellular] + pmet_HMR_3170 [mitochondria] => (2E)-heneicosenoyl-CoA [mitochondria] + FADH2 [mitochondria]
   Genes: ACADVL

5. (No1)
   (2E)-heneicosenoyl-CoA [mitochondria] + H2O [mitochondria] + 4.9017e-08 prot_P30084 [extracellular] + 4.9017e-08 prot_P40939 [extracellular] + 4.9017e-08 prot_Q08426 [extracellular] => 3-hydroxyheneicosanoyl-CoA [mitochondria]
   Genes: HADHA and EHHADH and ECHS1

6. (No1)
   3-hydroxyheneicosanoyl-CoA [mitochondria] + NAD+ [mitochondria] + 1.5288e-07 prot_P40939 [extracellular] + 1.5288e-07 prot_Q16836 [extracellular] + 1.5288e-07 prot_Q99714 [extracellular] => 3-oxoheneicosanoyl-CoA [mitochondria] + H+ [mitochondria] + NADH [mitochondria]
   Genes: HSD17B10 and HADHA and HADH

7. (No1)
   3-oxoheneicosanoyl-CoA [mitochondria] + CoA [mitochondria] + 1.8769e-05 prot_P40939 [extracellular] + 1.8769e-05 prot_P42765 [extracellular] + 1.8769e-05 prot_P55084 [extracellular] => acetyl-CoA [mitochondria] + nonadecanoyl-CoA [mitochondria]
   Genes: HADHA and HADHB and ACAA2

8. (arm)
   FAD + nonadecanoyl-CoA => pmet_HMR_3174  (mitochondria)
   Genes: ACADVL or ACADM or ACAD9

9. (No1)
   6.825e-06 prot_P49748 [extracellular] + pmet_HMR_3174 [mitochondria] => (2E)-nonadecenoyl-CoA [mitochondria] + FADH2 [mitochondria]
   Genes: ACADVL

10. (No1)
   (2E)-nonadecenoyl-CoA [mitochondria] + H2O [mitochondria] + 4.9017e-08 prot_P30084 [extracellular] + 4.9017e-08 prot_P40939 [extracellular] + 4.9017e-08 prot_Q08426 [extracellular] => 3-hydroxynonadecanoyl-CoA [mitochondria]
   Genes: HADHA and EHHADH and ECHS1

11. (No1)
   3-hydroxynonadecanoyl-CoA [mitochondria] + NAD+ [mitochondria] + 1.5288e-07 prot_P40939 [extracellular] + 1.5288e-07 prot_Q16836 [extracellular] + 1.5288e-07 prot_Q99714 [extracellular] => 3-oxononadecanoyl-CoA [mitochondria] + H+ [mitochondria] + NADH [mitochondria]
   Genes: HSD17B10 and HADHA and HADH

12. (No1)
   3-oxononadecanoyl-CoA [mitochondria] + CoA [mitochondria] + 1.8769e-05 prot_P40939 [extracellular] + 1.8769e-05 prot_P42765 [extracellular] + 1.8769e-05 prot_P55084 [extracellular] => acetyl-CoA [mitochondria] + heptadecanoyl-CoA [mitochondria]
   Genes: HADHA and HADHB and ACAA2

13. (arm)
   FAD + heptadecanoyl-CoA => pmet_HMR_3178  (mitochondria)
   Genes: ACADVL or ACADM or ACAD9

14. (No1)
   6.825e-06 prot_P49748 [extracellular] + pmet_HMR_3178 [mitochondria] => (2E)-heptadecenoyl-CoA [mitochondria] + FADH2 [mitochondria]
   Genes: ACADVL

15. (No1)
   (2E)-heptadecenoyl-CoA [mitochondria] + H2O [mitochondria] + 4.9017e-08 prot_P30084 [extracellular] + 4.9017e-08 prot_P40939 [extracellular] + 4.9017e-08 prot_Q08426 [extracellular] => 3-hydroxyheptadecanoyl-CoA [mitochondria]
   Genes: HADHA and EHHADH and ECHS1

16. (No1)
   3-hydroxyheptadecanoyl-CoA [mitochondria] + NAD+ [mitochondria] + 1.5288e-07 prot_P40939 [extracellular] + 1.5288e-07 prot_Q16836 [extracellular] + 1.5288e-07 prot_Q99714 [extracellular] => 3-oxoheptadecanoyl-CoA [mitochondria] + H+ [mitochondria] + NADH [mitochondria]
   Genes: HSD17B10 and HADHA and HADH

17. (No1)
   3-oxoheptadecanoyl-CoA [mitochondria] + CoA [mitochondria] + 1.8769e-05 prot_P40939 [extracellular] + 1.8769e-05 prot_P42765 [extracellular] + 1.8769e-05 prot_P55084 [extracellular] => acetyl-CoA [mitochondria] + pentadecanoyl-CoA [mitochondria]
   Genes: HADHA and HADHB and ACAA2

18. (arm)
   FAD + pentadecanoyl-CoA => pmet_HMR_3182  (mitochondria)
   Genes: ACADVL or ACADM or ACAD9

19. (No1)
   6.825e-06 prot_P49748 [extracellular] + pmet_HMR_3182 [mitochondria] => (2E)-pentadecenoyl-CoA [mitochondria] + FADH2 [mitochondria]
   Genes: ACADVL

20. (No1)
   (2E)-pentadecenoyl-CoA [mitochondria] + H2O [mitochondria] + 4.9017e-08 prot_P30084 [extracellular] + 4.9017e-08 prot_P40939 [extracellular] + 4.9017e-08 prot_Q08426 [extracellular] => 3-hydroxypentadecanoyl-CoA [mitochondria]
   Genes: HADHA and EHHADH and ECHS1

21. (No1)
   3-hydroxypentadecanoyl-CoA [mitochondria] + NAD+ [mitochondria] + 1.5288e-07 prot_P40939 [extracellular] + 1.5288e-07 prot_Q16836 [extracellular] + 1.5288e-07 prot_Q99714 [extracellular] => 3-oxopentadecanoyl-CoA [mitochondria] + H+ [mitochondria] + NADH [mitochondria]
   Genes: HSD17B10 and HADHA and HADH

22. (No1)
   3-oxopentadecanoyl-CoA [mitochondria] + CoA [mitochondria] + 1.8769e-05 prot_P40939 [extracellular] + 1.8769e-05 prot_P42765 [extracellular] + 1.8769e-05 prot_P55084 [extracellular] => acetyl-CoA [mitochondria] + tridecanoyl-CoA [mitochondria]
   Genes: HADHA and HADHB and ACAA2

23. (arm)
   FAD + tridecanoyl-CoA => pmet_HMR_3186  (mitochondria)
   Genes: ACADVL or ACADM or ACAD9

24. (No1)
   6.825e-06 prot_P49748 [extracellular] + pmet_HMR_3186 [mitochondria] => (2E)-tridecenoyl-CoA [mitochondria] + FADH2 [mitochondria]
   Genes: ACADVL

25. (No1)
   (2E)-tridecenoyl-CoA [mitochondria] + H2O [mitochondria] + 4.9017e-08 prot_P30084 [extracellular] + 4.9017e-08 prot_P40939 [extracellular] + 4.9017e-08 prot_Q08426 [extracellular] => 3-hydroxytridecanoyl-CoA [mitochondria]
   Genes: HADHA and EHHADH and ECHS1

26. (No1)
   3-hydroxytridecanoyl-CoA [mitochondria] + NAD+ [mitochondria] + 1.5288e-07 prot_P40939 [extracellular] + 1.5288e-07 prot_Q16836 [extracellular] + 1.5288e-07 prot_Q99714 [extracellular] => 3-oxotridecanoyl-CoA [mitochondria] + H+ [mitochondria] + NADH [mitochondria]
   Genes: HSD17B10 and HADHA and HADH

27. (No1)
   3-oxotridecanoyl-CoA [mitochondria] + CoA [mitochondria] + 1.8769e-05 prot_P40939 [extracellular] + 1.8769e-05 prot_P42765 [extracellular] + 1.8769e-05 prot_P55084 [extracellular] => acetyl-CoA [mitochondria] + undecanoyl-CoA [mitochondria]
   Genes: HADHA and HADHB and ACAA2

28. (arm)
   FAD + undecanoyl-CoA => pmet_HMR_3190  (mitochondria)
   Genes: ACADM or ACAD9

29. (No1)
   1.4468e-05 prot_P11310 [extracellular] + pmet_HMR_3190 [mitochondria] => (2E)-undecenoyl-CoA [mitochondria] + FADH2 [mitochondria]
   Genes: ACADM

30. (No1)
   (2E)-undecenoyl-CoA [mitochondria] + H2O [mitochondria] + 4.9017e-08 prot_P30084 [extracellular] + 4.9017e-08 prot_P40939 [extracellular] + 4.9017e-08 prot_Q08426 [extracellular] => 3-hydroxyundecanoyl-CoA [mitochondria]
   Genes: HADHA and EHHADH and ECHS1

31. (No1)
   3-hydroxyundecanoyl-CoA [mitochondria] + NAD+ [mitochondria] + 1.5288e-07 prot_P40939 [extracellular] + 1.5288e-07 prot_Q16836 [extracellular] + 1.5288e-07 prot_Q99714 [extracellular] => 3-oxoundecanoyl-CoA [mitochondria] + H+ [mitochondria] + NADH [mitochondria]
   Genes: HSD17B10 and HADHA and HADH

32. (No1)
   3-oxoundecanoyl-CoA [mitochondria] + CoA [mitochondria] + 1.8769e-05 prot_P40939 [extracellular] + 1.8769e-05 prot_P42765 [extracellular] + 1.8769e-05 prot_P55084 [extracellular] => acetyl-CoA [mitochondria] + nonanoyl-CoA [mitochondria]
   Genes: HADHA and HADHB and ACAA2

33. (arm)
   FAD + nonanoyl-CoA => pmet_HMR_3194  (mitochondria)
   Genes: ACADM or ACAD9

34. (No1)
   1.4468e-05 prot_P11310 [extracellular] + pmet_HMR_3194 [mitochondria] => (2E)-nonenoyl-CoA [mitochondria] + FADH2 [mitochondria]
   Genes: ACADM

35. (No1)
   (2E)-nonenoyl-CoA [mitochondria] + H2O [mitochondria] + 4.9017e-08 prot_P30084 [extracellular] + 4.9017e-08 prot_P40939 [extracellular] + 4.9017e-08 prot_Q08426 [extracellular] => 3-hydroxynonanoyl-CoA [mitochondria]
   Genes: HADHA and EHHADH and ECHS1

36. (No1)
   3-hydroxynonanoyl-CoA [mitochondria] + NAD+ [mitochondria] + 1.5288e-07 prot_P40939 [extracellular] + 1.5288e-07 prot_Q16836 [extracellular] + 1.5288e-07 prot_Q99714 [extracellular] => 3-oxononanoyl-CoA [mitochondria] + H+ [mitochondria] + NADH [mitochondria]
   Genes: HSD17B10 and HADHA and HADH

37. (No1)
   3-oxononanoyl-CoA [mitochondria] + CoA [mitochondria] + 1.8769e-05 prot_P40939 [extracellular] + 1.8769e-05 prot_P42765 [extracellular] + 1.8769e-05 prot_P55084 [extracellular] => acetyl-CoA [mitochondria] + heptanoyl-CoA [mitochondria]
   Genes: HADHA and HADHB and ACAA2

38. (arm)
   FAD + heptanoyl-CoA => pmet_HMR_3198  (mitochondria)
   Genes: ACADM or ACAD9

39. (No1)
   1.4468e-05 prot_P11310 [extracellular] + pmet_HMR_3198 [mitochondria] => (2E)-heptenoyl-CoA [mitochondria] + FADH2 [mitochondria]
   Genes: ACADM

40. (No1)
   (2E)-heptenoyl-CoA [mitochondria] + H2O [mitochondria] + 4.9017e-08 prot_P30084 [extracellular] + 4.9017e-08 prot_P40939 [extracellular] + 4.9017e-08 prot_Q08426 [extracellular] => 3-hydroxyheptanoyl-CoA [mitochondria]
   Genes: HADHA and EHHADH and ECHS1

41. (No1)
   3-hydroxyheptanoyl-CoA [mitochondria] + NAD+ [mitochondria] + 1.5288e-07 prot_P40939 [extracellular] + 1.5288e-07 prot_Q16836 [extracellular] + 1.5288e-07 prot_Q99714 [extracellular] => 3-oxoheptanoyl-CoA [mitochondria] + H+ [mitochondria] + NADH [mitochondria]
   Genes: HSD17B10 and HADHA and HADH

42. (No1)
   3-oxoheptanoyl-CoA [mitochondria] + CoA [mitochondria] + 1.8769e-05 prot_P40939 [extracellular] + 1.8769e-05 prot_P42765 [extracellular] + 1.8769e-05 prot_P55084 [extracellular] => acetyl-CoA [mitochondria] + pentanoyl-CoA [mitochondria]
   Genes: HADHA and HADHB and ACAA2

43. (No1)
   FAD [mitochondria] + pentanoyl-CoA [mitochondria] + 1.1338e-05 prot_P45954 [extracellular] => (2E)-pentenoyl-CoA [mitochondria] + FADH2 [mitochondria]
   Genes: ACADSB

44. (No1)
   (2E)-pentenoyl-CoA [mitochondria] + H2O [mitochondria] + 4.9017e-08 prot_P30084 [extracellular] + 4.9017e-08 prot_P40939 [extracellular] + 4.9017e-08 prot_Q08426 [extracellular] => 3-hydroxypentanoyl-CoA [mitochondria]
   Genes: HADHA and EHHADH and ECHS1

45. (No1)
   3-hydroxypentanoyl-CoA [mitochondria] + NAD+ [mitochondria] + 1.5288e-07 prot_P40939 [extracellular] + 1.5288e-07 prot_Q16836 [extracellular] + 1.5288e-07 prot_Q99714 [extracellular] => 3-oxopentanoyl-CoA [mitochondria] + H+ [mitochondria] + NADH [mitochondria]
   Genes: HSD17B10 and HADHA and HADH

46. (No1)
   3-oxopentanoyl-CoA [mitochondria] + CoA [mitochondria] + 1.8769e-05 prot_P40939 [extracellular] + 1.8769e-05 prot_P42765 [extracellular] + 1.8769e-05 prot_P55084 [extracellular] => acetyl-CoA [mitochondria] + propanoyl-CoA [mitochondria]
   Genes: HADHA and HADHB and ACAA2

47. (No2)
   2.8637e-08 prot_Q9H845 [extracellular] + pmet_HMR_3198 [mitochondria] => (2E)-heptenoyl-CoA [mitochondria] + FADH2 [mitochondria]
   Genes: ACAD9

48. (No2)
   2.8637e-08 prot_Q9H845 [extracellular] + pmet_HMR_3194 [mitochondria] => (2E)-nonenoyl-CoA [mitochondria] + FADH2 [mitochondria]
   Genes: ACAD9

49. (No2)
   2.8637e-08 prot_Q9H845 [extracellular] + pmet_HMR_3190 [mitochondria] => (2E)-undecenoyl-CoA [mitochondria] + FADH2 [mitochondria]
   Genes: ACAD9

50. (No2)
   1.4468e-05 prot_P11310 [extracellular] + pmet_HMR_3186 [mitochondria] => (2E)-tridecenoyl-CoA [mitochondria] + FADH2 [mitochondria]
   Genes: ACADM

51. (No3)
   2.8637e-08 prot_Q9H845 [extracellular] + pmet_HMR_3186 [mitochondria] => (2E)-tridecenoyl-CoA [mitochondria] + FADH2 [mitochondria]
   Genes: ACAD9

52. (No2)
   1.4468e-05 prot_P11310 [extracellular] + pmet_HMR_3182 [mitochondria] => (2E)-pentadecenoyl-CoA [mitochondria] + FADH2 [mitochondria]
   Genes: ACADM

53. (No3)
   2.8637e-08 prot_Q9H845 [extracellular] + pmet_HMR_3182 [mitochondria] => (2E)-pentadecenoyl-CoA [mitochondria] + FADH2 [mitochondria]
   Genes: ACAD9

54. (No2)
   1.4468e-05 prot_P11310 [extracellular] + pmet_HMR_3178 [mitochondria] => (2E)-heptadecenoyl-CoA [mitochondria] + FADH2 [mitochondria]
   Genes: ACADM

55. (No3)
   2.8637e-08 prot_Q9H845 [extracellular] + pmet_HMR_3178 [mitochondria] => (2E)-heptadecenoyl-CoA [mitochondria] + FADH2 [mitochondria]
   Genes: ACAD9

56. (No2)
   1.4468e-05 prot_P11310 [extracellular] + pmet_HMR_3174 [mitochondria] => (2E)-nonadecenoyl-CoA [mitochondria] + FADH2 [mitochondria]
   Genes: ACADM

57. (No3)
   2.8637e-08 prot_Q9H845 [extracellular] + pmet_HMR_3174 [mitochondria] => (2E)-nonadecenoyl-CoA [mitochondria] + FADH2 [mitochondria]
   Genes: ACAD9

58. (No2)
   1.4468e-05 prot_P11310 [extracellular] + pmet_HMR_3170 [mitochondria] => (2E)-heneicosenoyl-CoA [mitochondria] + FADH2 [mitochondria]
   Genes: ACADM

59. (No3)
   2.8637e-08 prot_Q9H845 [extracellular] + pmet_HMR_3170 [mitochondria] => (2E)-heneicosenoyl-CoA [mitochondria] + FADH2 [mitochondria]
   Genes: ACAD9

Genes: ACADVL, ACADM, ACAD9, HADHA, EHHADH, ECHS1, HSD17B10, HADH, HADHB, ACAA2, ACADSB